One subsystem of Path2Models BMID000000142088, a genome-scale metabolic model of Chlamydia trachomatis L2b/LST: 3 reactions and 1 gene.
The model assigns no subsystems; reactions are grouped by the KEGG pathway of their KEGG reaction, so a group may be only a fragment of its pathway. Arrows are two-way because the pipeline did not curate directions.

1. L-Leucine:2-oxoglutarate aminotransferase, EC 2.6.1.42, 2.6.1.6, 2.6.1.67
   4-methyl-2-oxopentanoate + L-glutamate <-> L-leucine zwitterion + 2-oxoglutarate  (intracellular)
   Genes: L2BLST_00821
   KEGG R01090

2. L-Valine:2-oxoglutarate aminotransferase, EC 2.6.1.42, 2.6.1.6
   3-methyl-2-oxobutanoate + L-glutamate <-> L-valine zwitterion + 2-oxoglutarate  (intracellular)
   Genes: L2BLST_00821
   KEGG R01214

3. L-Isoleucine:2-oxoglutarate aminotransferase, EC 2.6.1.42, 2.6.1.67
   2-oxoglutarate + L-isoleucine zwitterion <-> (S)-3-methyl-2-oxovalerate + L-glutamate  (intracellular)
   Genes: L2BLST_00821
   KEGG R02199

Subsystem: Glucosinolate biosynthesis